Exchange and demand reactions in Enterococcus faecium Aus0004
Subsystem of 1155766.14 (emmamglass/PATHGENN), a genome-scale metabolic model of Enterococcus faecium Aus0004. It holds 50 reactions.

Boundary reactions, extracellular, both ways: Phosphate; Trithionate; Deoxyadenosine; L-Tryptophan; L-Cysteine; L-Glutamate; Nitrate; Pyridoxol; K+; Deoxycytidine; Fe2+; Na+; BIOT; L-Leucine; Thiamin; Cl-; L-Tyrosine; L-Phenylalanine; Mn2+; Ca2+; L-Valine; Sulfate; Co2+; PAN; Citrulline; Nicotinamide; Mg; Riboflavin; L-Proline; Thyminose; L-Histidine; L-Methionine; Folate; H+; D-fructose-6-phosphate; H2O; Nitrite; Ubiquinol-8; L-Alanine; L-Arginine; L-Asparagine; L-Aspartate; L-Glutamine; Glycine; L-Isoleucine; L-Lysine; L-Serine; L-Threonine; D-Glucose.

Boundary reactions, cytosol, leaves the system: Biomass.